Transport, extracellular in Homo sapiens (part 10 of 12)
Subsystem of Recon4_OVCA (SysBioChalmers/EnzymeConstrained_humanModels), a genome-scale metabolic model of Homo sapiens. It holds 2208 reactions and 335 genes.

1717. Transport of TrpGlyLeu, Extracellular (TRPGLYLEUt)
   H+ [extracellular] + Tryptophanyl-Glycyl-Leucine [extracellular] <=> H+ [cytosol] + Tryptophanyl-Glycyl-Leucine [cytosol]
   Genes: SLC15A1 or SLC15A2

1718. Transport of TrpGlyPhe, Extracellular (TRPGLYPHEt)
   H+ [extracellular] + Tryptophanyl-Glycyl-Phenylalanine [extracellular] <=> H+ [cytosol] + Tryptophanyl-Glycyl-Phenylalanine [cytosol]
   Genes: SLC15A1 or SLC15A2

1719. Transport of TrpGlyVal, Extracellular (TRPGLYVALt)
   H+ [extracellular] + Tryptophanyl-Glycyl-Valine [extracellular] <=> H+ [cytosol] + Tryptophanyl-Glycyl-Valine [cytosol]
   Genes: SLC15A1 or SLC15A2

1720. Transport of TrpHisMet, Extracellular (TRPHISMETt)
   H+ [extracellular] + Tryptophanyl-Histidyl-Methionine [extracellular] <=> H+ [cytosol] + Tryptophanyl-Histidyl-Methionine [cytosol]
   Genes: SLC15A1 or SLC15A2

1721. Transport of TrpIleLys, Extracellular (TRPILELYSt)
   H+ [extracellular] + Tryptophanyl-Isoleucyl-Lysine [extracellular] <=> H+ [cytosol] + Tryptophanyl-Isoleucyl-Lysine [cytosol]
   Genes: SLC15A1 or SLC15A2

1722. Transport of TrpIleTrp, Extracellular (TRPILETRPt)
   H+ [extracellular] + Tryptophanyl-Isoleucyl-Tryptophan [extracellular] <=> H+ [cytosol] + Tryptophanyl-Isoleucyl-Tryptophan [cytosol]
   Genes: SLC15A1 or SLC15A2

1723. Transport of TrpLeuVal, Extracellular (TRPLEUVALt)
   H+ [extracellular] + Tryptophanyl-Leucyl-Valine [extracellular] <=> H+ [cytosol] + Tryptophanyl-Leucyl-Valine [cytosol]
   Genes: SLC15A1 or SLC15A2

1724. Transport of TrpLys, Extracellular (TRPLYSt)
   H+ [extracellular] + Tryptophanyl-Lysine [extracellular] <=> H+ [cytosol] + Tryptophanyl-Lysine [cytosol]
   Genes: SLC15A1 or SLC15A2

1725. Transport of TrpMetArg, Extracellular (TRPMETARGt)
   H+ [extracellular] + Tryptophanyl-Methionyl-Arginine [extracellular] <=> H+ [cytosol] + Tryptophanyl-Methionyl-Arginine [cytosol]
   Genes: SLC15A1 or SLC15A2

1726. Transport of TrpMetVal, Extracellular (TRPMETVALt)
   H+ [extracellular] + Tryptophanyl-Methionyl-Valine [extracellular] <=> H+ [cytosol] + Tryptophanyl-Methionyl-Valine [cytosol]
   Genes: SLC15A1 or SLC15A2

1727. Transport of TrpPhe, Extracellular (TRPPHEt)
   H+ [extracellular] + Tryptophanyl-Phenylalanine [extracellular] <=> H+ [cytosol] + Tryptophanyl-Phenylalanine [cytosol]
   Genes: SLC15A1 or SLC15A2

1728. Transport of TrpProGly, Extracellular (TRPPROGLYt)
   H+ [extracellular] + Tryptophanyl-Prolyl-Glycine [extracellular] <=> H+ [cytosol] + Tryptophanyl-Prolyl-Glycine [cytosol]
   Genes: SLC15A1 or SLC15A2

1729. Transport of TrpProLeu, Extracellular (TRPPROLEUt)
   H+ [extracellular] + Tryptophanyl-Prolyl-Leucine [extracellular] <=> H+ [cytosol] + Tryptophanyl-Prolyl-Leucine [cytosol]
   Genes: SLC15A1 or SLC15A2

1730. Transport of TrpProVal, Extracellular (TRPPROVALt)
   H+ [extracellular] + Tryptophanyl-Prolyl-Valine [extracellular] <=> H+ [cytosol] + Tryptophanyl-Prolyl-Valine [cytosol]
   Genes: SLC15A1 or SLC15A2

1731. Transport of TrpSertyr, Extracellular (TRPSERTYRt)
   H+ [extracellular] + Tryptophanyl-Seryl-Tyrosine [extracellular] <=> H+ [cytosol] + Tryptophanyl-Seryl-Tyrosine [cytosol]
   Genes: SLC15A1 or SLC15A2

1732. Transport of TrpThrGlu, Extracellular (TRPTHRGLUt)
   H+ [extracellular] + Tryptophanyl-Threonyl-Glutamate [extracellular] <=> H+ [cytosol] + Tryptophanyl-Threonyl-Glutamate [cytosol]
   Genes: SLC15A1 or SLC15A2

1733. Transport of TrpThrIle, Extracellular (TRPTHRILEt)
   H+ [extracellular] + Tryptophanyl-Threonyl-Isoleucine [extracellular] <=> H+ [cytosol] + Tryptophanyl-Threonyl-Isoleucine [cytosol]
   Genes: SLC15A1 or SLC15A2

1734. Transport of TrpThrtyr, Extracellular (TRPTHRTYRt)
   H+ [extracellular] + Tryptophanyl-Threonyl-Tyrosine [extracellular] <=> H+ [cytosol] + Tryptophanyl-Threonyl-Tyrosine [cytosol]
   Genes: SLC15A1 or SLC15A2

1735. Transport of TrptyrGln, Extracellular (TRPTYRGLNt)
   H+ [extracellular] + Tryptophanyl-Tyrosyl-Glutamine [extracellular] <=> H+ [cytosol] + Tryptophanyl-Tyrosyl-Glutamine [cytosol]
   Genes: SLC15A1 or SLC15A2

1736. Transport of Trptyrtyr, Extracellular (TRPTYRTYRt)
   H+ [extracellular] + Tryptophanyl-Tyrosyl-Tyrosine [extracellular] <=> H+ [cytosol] + Tryptophanyl-Tyrosyl-Tyrosine [cytosol]
   Genes: SLC15A1 or SLC15A2

1737. Transport of TrpValAsp, Extracellular (TRPVALASPt)
   H+ [extracellular] + Tryptophanyl-Valyl-Aspartate [extracellular] <=> H+ [cytosol] + Tryptophanyl-Valyl-Aspartate [cytosol]
   Genes: SLC15A1 or SLC15A2

1738. Transport of TyrAla, Extracellular (TYRALAt)
   H+ [extracellular] + Tyrosyl-Alanine [extracellular] <=> H+ [cytosol] + Tyrosyl-Alanine [cytosol]
   Genes: SLC15A1 or SLC15A2

1739. Transport of TyrAlaPhe, Extracellular (TYRALAPHEt)
   H+ [extracellular] + Tyrosyl-Alaninyl-Phenylalanine [extracellular] <=> H+ [cytosol] + Tyrosyl-Alaninyl-Phenylalanine [cytosol]
   Genes: SLC15A1 or SLC15A2

1740. Transport of TyrArgGlu, Extracellular (TYRARGGLUt)
   H+ [extracellular] + Tyrosyl-Arginyl-Glutamate [extracellular] <=> H+ [cytosol] + Tyrosyl-Arginyl-Glutamate [cytosol]
   Genes: SLC15A1 or SLC15A2

1741. Transport of TyrArgSer, Extracellular (TYRARGSERt)
   H+ [extracellular] + Tyrosyl-Arginyl-Serine [extracellular] <=> H+ [cytosol] + Tyrosyl-Arginyl-Serine [cytosol]
   Genes: SLC15A1 or SLC15A2

1742. Transport of TyrAspArg, Extracellular (TYRASPARGt)
   H+ [extracellular] + Tyrosyl-Aspartyl-Arginine [extracellular] <=> H+ [cytosol] + Tyrosyl-Aspartyl-Arginine [cytosol]
   Genes: SLC15A1 or SLC15A2

1743. Transport of TyrCysGly, Extracellular (TYRCYSGLYt)
   H+ [extracellular] + Tyrosyl-Cysteinyl-Glycine [extracellular] <=> H+ [cytosol] + Tyrosyl-Cysteinyl-Glycine [cytosol]
   Genes: SLC15A1 or SLC15A2

1744. Transport of TyrCysThr, Extracellular (TYRCYSTHRt)
   H+ [extracellular] + Tyrosyl-Cysteinyl-Threonine [extracellular] <=> H+ [cytosol] + Tyrosyl-Cysteinyl-Threonine [cytosol]
   Genes: SLC15A1 or SLC15A2

1745. Transport of TyrGlu, Extracellular (TYRGLUt)
   H+ [extracellular] + Tyrosyl-Glutamate [extracellular] <=> H+ [cytosol] + Tyrosyl-Glutamate [cytosol]
   Genes: SLC15A1 or SLC15A2

1746. Transport of TyrLeuArg, Extracellular (TYRLEUARGt)
   H+ [extracellular] + Tyrosyl-Leucyl-Arginine [extracellular] <=> H+ [cytosol] + Tyrosyl-Leucyl-Arginine [cytosol]
   Genes: SLC15A1 or SLC15A2

1747. Transport of TyrPhetyr, Extracellular (TYRPHETYRt)
   H+ [extracellular] + Tyrosyl-Phenylalanyl-Tyrosine [extracellular] <=> H+ [cytosol] + Tyrosyl-Phenylalanyl-Tyrosine [cytosol]
   Genes: SLC15A1 or SLC15A2

1748. Transport of TyrThr, Extracellular (TYRTHRt)
   H+ [extracellular] + Tyrosyl-Threonine [extracellular] <=> H+ [cytosol] + Tyrosyl-Threonine [cytosol]
   Genes: SLC15A1 or SLC15A2

1749. Transport of TyrTrpPhe, Extracellular (TYRTRPPHEt)
   H+ [extracellular] + Tyrosyl-Tryptophanyl-Phenylalanine [extracellular] <=> H+ [cytosol] + Tyrosyl-Tryptophanyl-Phenylalanine [cytosol]
   Genes: SLC15A1 or SLC15A2

1750. Transport of Tyrtyr, Extracellular (TYRTYRt)
   H+ [extracellular] + Tyrosyl-Tyrosine [extracellular] <=> H+ [cytosol] + Tyrosyl-Tyrosine [cytosol]
   Genes: SLC15A1 or SLC15A2

1751. Transport of TyrValMet, Extracellular (TYRVALMETt)
   H+ [extracellular] + Tyrosyl-Valyl-Methionine [extracellular] <=> H+ [cytosol] + Tyrosyl-Valyl-Methionine [cytosol]
   Genes: SLC15A1 or SLC15A2

1752. Transport of ValArgGly, Extracellular (VALARGGLYt)
   H+ [extracellular] + Valyl-Arginyl-Glycine [extracellular] <=> H+ [cytosol] + Valyl-Arginyl-Glycine [cytosol]
   Genes: SLC15A1 or SLC15A2

1753. Transport of ValHisAsn, Extracellular (VALHISASNt)
   H+ [extracellular] + Valyl-Histidyl-Asparagine [extracellular] <=> H+ [cytosol] + Valyl-Histidyl-Asparagine [cytosol]
   Genes: SLC15A1 or SLC15A2

1754. Transport of ValLeuPhe, Extracellular (VALLEUPHEt)
   H+ [extracellular] + Valyl-Leucyl-Phenylalanine [extracellular] <=> H+ [cytosol] + Valyl-Leucyl-Phenylalanine [cytosol]
   Genes: SLC15A1 or SLC15A2

1755. Transport of ValLystyr, Extracellular (VALLYSTYRt)
   H+ [extracellular] + Valyl-Lysyl-Tyrosine [extracellular] <=> H+ [cytosol] + Valyl-Lysyl-Tyrosine [cytosol]
   Genes: SLC15A1 or SLC15A2

1756. Transport of ValPheArg, Extracellular (VALPHEARGt)
   H+ [extracellular] + Valyl-Phenylalanyl-Arginine [extracellular] <=> H+ [cytosol] + Valyl-Phenylalanyl-Arginine [cytosol]
   Genes: SLC15A1 or SLC15A2

1757. Transport of ValProTrp, Extracellular (VALPROTRPt)
   H+ [extracellular] + Valyl-Prolyl-Tryptophan [extracellular] <=> H+ [cytosol] + Valyl-Prolyl-Tryptophan [cytosol]
   Genes: SLC15A1 or SLC15A2

1758. Transport of ValSerArg, Extracellular (VALSERARGt)
   H+ [extracellular] + Valyl-Seryl-Arginine [extracellular] <=> H+ [cytosol] + Valyl-Seryl-Arginine [cytosol]
   Genes: SLC15A1 or SLC15A2

1759. Transport of ValTrpPhe, Extracellular (VALTRPPHEt)
   H+ [extracellular] + Valyl-Tryptophanyl-Phenylalanine [extracellular] <=> H+ [cytosol] + Valyl-Tryptophanyl-Phenylalanine [cytosol]
   Genes: SLC15A1 or SLC15A2

1760. Transport of ValTrpVal, Extracellular (VALTRPVALt)
   H+ [extracellular] + Valyl-Tryptophanyl-Valine [extracellular] <=> H+ [cytosol] + Valyl-Tryptophanyl-Valine [cytosol]
   Genes: SLC15A1 or SLC15A2

1761. Transport of ValVal, Extracellular (VALVALt)
   H+ [extracellular] + Valyl-Valine [extracellular] <=> H+ [cytosol] + Valyl-Valine [cytosol]
   Genes: SLC15A1 or SLC15A2

1762. Transport of TrpGlyAsp, Extracellular (TRPGLYASPt)
   H+ [extracellular] + Tryptophanyl-Glycyl-Aspartate [extracellular] <=> H+ [cytosol] + Tryptophanyl-Glycyl-Aspartate [cytosol]
   Genes: SLC15A1 or SLC15A2

1763. Transport of 1-Gamma-Linolenoyl-Cholesterol, Cholesterol-Ester (18:3, Delta 6, 9, 12) (XOLEST183te)
   1-Gamma-Linolenoyl-Cholesterol, Cholesterol-Ester (18:3, Delta 6, 9, 12) [extracellular] <=> 1-Gamma-Linolenoyl-Cholesterol, Cholesterol-Ester (18:3, Delta 6, 9, 12) [cytosol]

1764. Transport of 1-Gamma-Linolenoyl-Cholesterol, Cholesterol-Ester (18:2, Delta 9, 12) (XOLEST182_HSte)
   1-Linoleoyl-Cholesterol, Cholesterol-Ester (18:2, Delta 9, 12) [extracellular] <=> 1-Linoleoyl-Cholesterol, Cholesterol-Ester (18:2, Delta 9, 12) [cytosol]

1765. Transport of 1-Vaccenoyl-Cholesterol, Cholesterol-Ester (18:1, Delta 11) (XOLEST181_HSte)
   1-Vaccenoyl-Cholesterol, Cholesterol-Ester (18:1, Delta 11) [extracellular] <=> 1-Vaccenoyl-Cholesterol, Cholesterol-Ester (18:1, Delta 11) [cytosol]

1766. Transport of 1-Timnodnoyl-Cholesterol, Cholesterol-Ester (20:5, Delta 5, 8, 11, 14, 17) (XOLEST205_HSte)
   1-Timnodnoyl-Cholesterol, Cholesterol-Ester (20:5, Delta 5,8,11,14,17) [extracellular] <=> 1-Timnodnoyl-Cholesterol, Cholesterol-Ester (20:5, Delta 5,8,11,14,17) [cytosol]

1767. Transport of Cholesteryl Arachidonate, Cholesterol-Ester (20:4, Delta 5, 8, 11, 14) (XOLEST204_HSte)
   Cholesteryl Arachidonate, Cholesterol-Ester (20:4, Delta 5,8,11,14) [extracellular] <=> Cholesteryl Arachidonate, Cholesterol-Ester (20:4, Delta 5,8,11,14) [cytosol]

1768. Transport of Cholesteryl Docosahexanoate, Cholesterol-Ester (22:6, Delta 4, 7, 10, 13, 16, 19) (XOLEST226_HSte)
   Cholesteryl Docosahexanoate, Cholesterol-Ester (22:6, Delta 4,7,10,13,16,19) [extracellular] <=> Cholesteryl Docosahexanoate, Cholesterol-Ester (22:6, Delta 4,7,10,13,16,19) [cytosol]

1769. Transport of 3Alpha, 7Alpha-Dihydroxy-5Beta-Cholestanate, Active Transport (DHCHOLESTANATEATP)
   3alpha,7alpha-dihydroxy-5beta-cholestanate [cytosol] + ATP [cytosol] + H2O [cytosol] => ADP [cytosol] + H+ [cytosol] + Pi [cytosol] + 3alpha,7alpha-dihydroxy-5beta-cholestanate [extracellular]
   Genes: ABCB11 or ABCC3 or ABCC11
   Evidence: PMID 19498215

1770. Transport of 3Alpha, 7Alpha-Dihydroxy-5Beta-Cholestanate, Sodium Symport (DHCHOLESTANATEt)
   3alpha,7alpha-dihydroxy-5beta-cholestanate [cytosol] + Na+ [cytosol] <=> Na+ [extracellular] + 3alpha,7alpha-dihydroxy-5beta-cholestanate [extracellular]
   Genes: SLC10A1
   Evidence: PMID 19498215

1771. Transport of 3Alpha, 7Alpha, 12Alpha-Trihydroxy-5Beta-Cholestanoate, Active Transport (THCHOLSTOICATP)
   3alpha,7alpha,12alpha-trihydroxy-5beta-cholestanate [cytosol] + ATP [cytosol] + H2O [cytosol] => ADP [cytosol] + H+ [cytosol] + Pi [cytosol] + 3alpha,7alpha,12alpha-trihydroxy-5beta-cholestanate [extracellular]
   Genes: ABCB11 or ABCC3 or ABCC11
   Evidence: PMID 19498215

1772. Transport of 3Alpha, 7Alpha, 12Alpha-Trihydroxy-5Beta-Cholestanoate, Sodium Symport (THCHOLSTOICt)
   3alpha,7alpha,12alpha-trihydroxy-5beta-cholestanate [cytosol] + Na+ [cytosol] <=> Na+ [extracellular] + 3alpha,7alpha,12alpha-trihydroxy-5beta-cholestanate [extracellular]
   Genes: SLC10A1
   Evidence: PMID 19498215

1773. Transport of 5Beta-Cholestane-3Alpha, 7Alpha, 26-Triol, Active Transport (XOL7AH3ATP)
   5beta-cholestane-3alpha,7alpha,26-triol [cytosol] + ATP [cytosol] + H2O [cytosol] => ADP [cytosol] + H+ [cytosol] + Pi [cytosol] + 5beta-cholestane-3alpha,7alpha,26-triol [extracellular]
   Genes: ABCB11 or ABCC3 or ABCC11
   Evidence: PMID 19498215

1774. Transport of 5Beta-Cholestane-3Alpha, 7Alpha, 26-Triol, Sodium Symport (XOL7AH3t)
   5beta-cholestane-3alpha,7alpha,26-triol [cytosol] + Na+ [cytosol] <=> Na+ [extracellular] + 5beta-cholestane-3alpha,7alpha,26-triol [extracellular]
   Genes: SLC10A1
   Evidence: PMID 19498215

1775. Transport of 7Alpha-Hydroxycholest-4-En-3-One, Active Transport (XOL7AONEATP)
   7alpha-hydroxycholest-4-en-3-one [cytosol] + ATP [cytosol] + H2O [cytosol] => ADP [cytosol] + H+ [cytosol] + Pi [cytosol] + 7alpha-hydroxycholest-4-en-3-one [extracellular]
   Genes: ABCB11 or ABCC3 or ABCC11
   Evidence: PMID 19498215

1776. Transport of 7Alpha-Hydroxycholest-4-En-3-One, Sodium Symport (XOL7AONEt)
   7alpha-hydroxycholest-4-en-3-one [cytosol] + Na+ [cytosol] <=> Na+ [extracellular] + 7alpha-hydroxycholest-4-en-3-one [extracellular]
   Genes: SLC10A1
   Evidence: PMID 19498215

1777. Transport of 7Alpha, 12Alpha-Dihydroxycholest-4-En-3-One, Active Transport (XOLDIOLONEATP)
   7alpha,12alpha-dihydroxycholest-4-en-3-one [cytosol] + ATP [cytosol] + H2O [cytosol] => ADP [cytosol] + H+ [cytosol] + Pi [cytosol] + 7alpha,12alpha-dihydroxycholest-4-en-3-one [extracellular]
   Genes: ABCB11 or ABCC3 or ABCC11
   Evidence: PMID 19498215

1778. Transport of 7-Ketolithocholate, Active Transport (7KILTCHOLATP)
   ATP [cytosol] + H2O [cytosol] + 7-Ketolithocholate [cytosol] => ADP [cytosol] + H+ [cytosol] + Pi [cytosol] + 7-Ketolithocholate [extracellular]
   Genes: ABCB11 or ABCC3 or ABCC11
   Evidence: PMID 19498215

1779. Transport of 7-Ketolithocholate, Sodium Symport (7KILTCHOLt)
   Na+ [cytosol] + 7-Ketolithocholate [cytosol] <=> Na+ [extracellular] + 7-Ketolithocholate [extracellular]
   Genes: SLC10A1
   Evidence: PMID 19498215

1780. Transport of Glycylleucine by the Apical Pept1 Amino Acid Transporters (GLYLEUPEPT1tc)
   H+ [extracellular] + Glycylleucine [extracellular] => H+ [cytosol] + Glycylleucine [cytosol]
   Genes: SLC15A1
   Evidence: PMID 7858848, 14965252, 14977407, 10330047

1781. H2O Transport via Diffusion (H2Ot)
   H2O [extracellular] <=> H2O [cytosol]
   Genes: AQP8 or AQP5 or AQP2 or AQP4 or AQP1 or MIP
   Evidence: PMID 11024018, 11034615, 12748858, 2490366, 8063771

1782. Sodium Proton Antiporter (H:Na Is 1:1) (NAt3_1)
   H+ [extracellular] + Na+ [cytosol] <=> H+ [cytosol] + Na+ [extracellular]
   Genes: SLC9A3 or SLC9A1 or SLC9A2 or SLC9A5 or SLC9A4
   Evidence: PMID 10444453, 12845533, 2536298, 2581505, 7631746, 7759094, 8199403, 8595899, 9933641

1783. Ethanol Reversible Transport (ETOHt), EC 2.8.2.4
   ethanol [extracellular] <=> ethanol [cytosol]

1784. Transport of Phenylpyruvate via Proton Symport (PHPYRte)
   H+ [extracellular] + phenylpyruvate [extracellular] <=> H+ [cytosol] + phenylpyruvate [cytosol]
   Genes: SLC16A7 or SLC16A3 or SLC16A1
   Evidence: PMID 4418160

1785. 1-Alkyl 2-Acylglycerol 3-Phosphocholine Transport (AK2LGCHOLABCt), EC 3.6.3.44, 3.6.3.1
   1-alkyl-2-lysoglycerol-3-phosphocholine [cytosol] + ATP [cytosol] + H2O [cytosol] => 1-alkyl-2-lysoglycerol-3-phosphocholine [extracellular] + ADP [cytosol] + H+ [cytosol] + Pi [cytosol]
   Genes: ABCB4 or ATP8B1 or ATP8B2 or ABCA1 or ATP10A
   Evidence: PMID 9070263, 11355874, 25947375

1786. Transport of 15-Hydroxy- (8Z, 11Z, 13E)-Eicosatrienoate, Active (CE2537ABCt)
   ATP [cytosol] + H2O [cytosol] + 15(S)-HETrE [extracellular] => 15(S)-HETrE [cytosol] + ADP [cytosol] + H+ [cytosol] + Pi [cytosol]
   Genes: SLC27A5 or SLC27A6 or SLC27A1 or SLC27A2 or SLC27A3 or SLC27A4
   Evidence: PMID 16868315, 17901542, 17495600

1787. Transport of 1-Alkyl 2-Acteylglycerol 3-Phosphocholine (PAFABCt), EC 3.6.3.44, 3.6.3.1
   2-acetyl-1-alkyl-sn-glycero-3-phosphocholine [cytosol] + ATP [cytosol] + H2O [cytosol] => 2-acetyl-1-alkyl-sn-glycero-3-phosphocholine [extracellular] + ADP [cytosol] + H+ [cytosol] + Pi [cytosol]
   Genes: ABCB4 or ATP8B1 or ATP8B2 or ABCA1 or ATP10A
   Evidence: PMID 9070263, 11355874, 25947375

1788. HMR_7608
   2-acetyl-1-alkyl-sn-glycero-3-phosphocholine [cytosol] <=> 2-acetyl-1-alkyl-sn-glycero-3-phosphocholine [extracellular]

1789. Transport of 1-Docosahexenoylglycerophosphocholine (Delta 4, 7, 10, 13, 16, 19), Sn1-Lpc (22:6) (PCHLN225_HSABCt), EC 3.6.3.44, 3.6.3.1
   ATP [cytosol] + H2O [cytosol] + 1-Docosahexenoylglycerophosphocholine (Delta 4, 7, 10, 13, 16, 19), Sn1-Lpc (22:6) [cytosol] => ADP [cytosol] + H+ [cytosol] + Pi [cytosol] + 1-Docosahexenoylglycerophosphocholine (Delta 4, 7, 10, 13, 16, 19), Sn1-Lpc (22:6) [extracellular]
   Genes: ABCB4 or ATP8B1 or ATP8B2 or ABCA1 or ATP10A
   Evidence: PMID 9070263, 11355874, 25947375

1790. Transport of 2-Linoleoylglycerophosphocholine (PCHOL2LINL_HSABCt), EC 3.6.3.44, 3.6.3.1
   ATP [cytosol] + H2O [cytosol] + 2-Linoleoylglycerophosphocholine [cytosol] => ADP [cytosol] + H+ [cytosol] + Pi [cytosol] + 2-Linoleoylglycerophosphocholine [extracellular]
   Genes: ABCB4 or ATP8B1 or ATP8B2 or ABCA1 or ATP10A
   Evidence: PMID 9070263, 11355874, 25947375

1791. Transport of 2-Oleoylglycerophosphocholine (PCHOL2OLE_HSABCt), EC 3.6.3.44, 3.6.3.1
   ATP [cytosol] + H2O [cytosol] + 2-Oleoylglycerophosphocholine [cytosol] => ADP [cytosol] + H+ [cytosol] + Pi [cytosol] + 2-Oleoylglycerophosphocholine [extracellular]
   Genes: ABCB4 or ATP8B1 or ATP8B2 or ABCA1 or ATP10A
   Evidence: PMID 9070263, 11355874, 25947375

1792. Transport of 2-Stearoylglycerophosphocholine (PCHOL2STE_HSABCt), EC 3.6.3.44, 3.6.3.1
   ATP [cytosol] + H2O [cytosol] + 2-Stearoylglycerophosphocholine [cytosol] => ADP [cytosol] + H+ [cytosol] + Pi [cytosol] + 2-Stearoylglycerophosphocholine [extracellular]
   Genes: ABCB4 or ATP8B1 or ATP8B2 or ABCA1 or ATP10A
   Evidence: PMID 9070263, 11355874, 25947375

1793. Transport of 1-Arachidonoyl-Glycero-3-Phosphocholine (PCHOLAR_HSABCt), EC 3.6.3.44, 3.6.3.1
   ATP [cytosol] + H2O [cytosol] + 1-Arachidonoyl-Glycero-3-Phosphocholine [cytosol] => ADP [cytosol] + H+ [cytosol] + Pi [cytosol] + 1-Arachidonoyl-Glycero-3-Phosphocholine [extracellular]
   Genes: ABCB4 or ATP8B1 or ATP8B2 or ABCA1 or ATP10A
   Evidence: PMID 9070263, 11355874, 25947375

1794. Transport of 1-Docosahexaenoylglycerophosphocholine (PCHOLDOC_HSABCt), EC 3.6.3.44, 3.6.3.1
   ATP [cytosol] + H2O [cytosol] + 1-Docosahexaenoylglycerophosphocholine [cytosol] => ADP [cytosol] + H+ [cytosol] + Pi [cytosol] + 1-Docosahexaenoylglycerophosphocholine [extracellular]
   Genes: ABCB4 or ATP8B1 or ATP8B2 or ABCA1 or ATP10A
   Evidence: PMID 9070263, 11355874, 25947375

1795. Transport of 1-Eicosadienoylglycerophosphocholine (Delta 11, 14) (PCHOLEIC_HSABCt), EC 3.6.3.44, 3.6.3.1
   ATP [cytosol] + H2O [cytosol] + 1-Eicosadienoylglycerophosphocholine (Delta 11,14) [cytosol] => ADP [cytosol] + H+ [cytosol] + Pi [cytosol] + 1-Eicosadienoylglycerophosphocholine (Delta 11,14) [extracellular]
   Genes: ABCB4 or ATP8B1 or ATP8B2 or ABCA1 or ATP10A
   Evidence: PMID 9070263, 11355874, 25947375

1796. Transport of 1-Eicosatrienoylglycerophosphocholine (Delta 11, 14, 17) (PCHOLET_HSABCt), EC 3.6.3.44, 3.6.3.1
   ATP [cytosol] + H2O [cytosol] + 1-Eicosatrienoylglycerophosphocholine (Delta 11, 14, 17) [cytosol] => ADP [cytosol] + H+ [cytosol] + Pi [cytosol] + 1-Eicosatrienoylglycerophosphocholine (Delta 11, 14, 17) [extracellular]
   Genes: ABCB4 or ATP8B1 or ATP8B2 or ABCA1 or ATP10A
   Evidence: PMID 9070263, 11355874, 25947375

1797. Transport of 1-Heptadecanoylglycerophosphocholine (PCHOLHEP_HSABCt), EC 3.6.3.44, 3.6.3.1
   ATP [cytosol] + H2O [cytosol] + 1-Heptadecanoylglycerophosphocholine [cytosol] => ADP [cytosol] + H+ [cytosol] + Pi [cytosol] + 1-Heptadecanoylglycerophosphocholine [extracellular]
   Genes: ABCB4 or ATP8B1 or ATP8B2 or ABCA1 or ATP10A
   Evidence: PMID 9070263, 11355874, 25947375

1798. Transport of 1-Linoleoylglycerophosphocholine (Delta 9, 12) (PCHOLLINL_HSABCt), EC 3.6.3.44, 3.6.3.1
   ATP [cytosol] + H2O [cytosol] + 1-Linoleoylglycerophosphocholine (Delta 9,12) [cytosol] => ADP [cytosol] + H+ [cytosol] + Pi [cytosol] + 1-Linoleoylglycerophosphocholine (Delta 9,12) [extracellular]
   Genes: ABCB4 or ATP8B1 or ATP8B2 or ABCA1 or ATP10A
   Evidence: PMID 9070263, 11355874, 25947375

1799. Transport of 1-Myristoylglycerophosphocholine (PCHOLMYR_HsABCt), EC 3.6.3.44, 3.6.3.1
   ATP [cytosol] + H2O [cytosol] + 1-Myristoylglycerophosphocholine [cytosol] => ADP [cytosol] + H+ [cytosol] + Pi [cytosol] + 1-Myristoylglycerophosphocholine [extracellular]
   Genes: ABCB4 or ATP8B1 or ATP8B2 or ABCA1 or ATP10A
   Evidence: PMID 9070263, 11355874, 25947375

1800. Transport of 1-Pentadecanoylglycerophosphocholine, Sn1-Lpc (15:0) (PCHOLN15_HSABCt), EC 3.6.3.44, 3.6.3.1
   ATP [cytosol] + H2O [cytosol] + 1-Pentadecanoylglycerophosphocholine, Sn1-Lpc (15:0) [cytosol] => ADP [cytosol] + H+ [cytosol] + Pi [cytosol] + 1-Pentadecanoylglycerophosphocholine, Sn1-Lpc (15:0) [extracellular]
   Genes: ABCB4 or ATP8B1 or ATP8B2 or ABCA1 or ATP10A
   Evidence: PMID 9070263, 11355874, 25947375

1801. Transport of 1-Octadeca-Trienoylglycerophosphocholine, Sn1-Lpc (18:3, Delta 9, 12, 15) (PCHOLN183_HSABCt), EC 3.6.3.44, 3.6.3.1
   ATP [cytosol] + H2O [cytosol] + 1-Octadeca-Trienoylglycerophosphocholine, Sn1-Lpc (18:3, Delta 9, 12, 15) [cytosol] => ADP [cytosol] + H+ [cytosol] + Pi [cytosol] + 1-Octadeca-Trienoylglycerophosphocholine, Sn1-Lpc (18:3, Delta 9, 12, 15) [extracellular]
   Genes: ABCB4 or ATP8B1 or ATP8B2 or ABCA1 or ATP10A
   Evidence: PMID 9070263, 11355874, 25947375

1802. Transport of 1-Octadeca-Trienoylglycerophosphocholine, Sn1-Lpc (18:3, Delta 6, 9, 12) (PCHOLN1836_HSABCt), EC 3.6.3.44, 3.6.3.1
   ATP [cytosol] + H2O [cytosol] + 1-Octadeca-Trienoylglycerophosphocholine, Sn1-Lpc (18:3, Delta 6, 9, 12) [cytosol] => ADP [cytosol] + H+ [cytosol] + Pi [cytosol] + 1-Octadeca-Trienoylglycerophosphocholine, Sn1-Lpc (18:3, Delta 6, 9, 12) [extracellular]
   Genes: ABCB4 or ATP8B1 or ATP8B2 or ABCA1 or ATP10A
   Evidence: PMID 9070263, 11355874, 25947375

1803. Transport of 1-NoNADecanoylglycerophosphocholine, Sn1-Lpc (19:0) (PCHOLN19_HSABCt), EC 3.6.3.44, 3.6.3.1
   ATP [cytosol] + H2O [cytosol] + 1-Nonadecanoylglycerophosphocholine, Sn1-Lpc (19:0) [cytosol] => ADP [cytosol] + H+ [cytosol] + Pi [cytosol] + 1-Nonadecanoylglycerophosphocholine, Sn1-Lpc (19:0) [extracellular]
   Genes: ABCB4 or ATP8B1 or ATP8B2 or ABCA1 or ATP10A
   Evidence: PMID 9070263, 11355874, 25947375

1804. Transport of 1-Eicosenoylglycerophosphocholine (Delta 11) , Sn1-Lpc (20:1) (PCHOLN201_HSABCt), EC 3.6.3.44, 3.6.3.1
   ATP [cytosol] + H2O [cytosol] + 1-Eicosenoylglycerophosphocholine (Delta 11) ,Sn1-Lpc (20:1) [cytosol] => ADP [cytosol] + H+ [cytosol] + Pi [cytosol] + 1-Eicosenoylglycerophosphocholine (Delta 11) ,Sn1-Lpc (20:1) [extracellular]
   Genes: ABCB4 or ATP8B1 or ATP8B2 or ABCA1 or ATP10A
   Evidence: PMID 9070263, 11355874, 25947375

1805. Transport of 1-Dihomo-Linolenoylglycerophosphocholine (20:3, Delta 8, 11, 14), Lysopc A C20:3 (PCHOLN203_HSABCt), EC 3.6.3.44, 3.6.3.1
   ATP [cytosol] + H2O [cytosol] + 1-Dihomo-Linolenoylglycerophosphocholine (20:3, Delta 8, 11, 14), Lysopc A C20:3 [cytosol] => ADP [cytosol] + H+ [cytosol] + Pi [cytosol] + 1-Dihomo-Linolenoylglycerophosphocholine (20:3, Delta 8, 11, 14), Lysopc A C20:3 [extracellular]
   Genes: ABCB4 or ATP8B1 or ATP8B2 or ABCA1 or ATP10A
   Evidence: PMID 9070263, 11355874, 25947375

1806. Transport of 1-Eicosatetraenoylglycerophosphocholine (Delta 8, 11, 14, 17), Sn1-Lpc (20:4) (PCHOLN204_HSABCt), EC 3.6.3.44, 3.6.3.1
   ATP [cytosol] + H2O [cytosol] + 1-Eicosatetraenoylglycerophosphocholine (Delta 8, 11, 14, 17), Sn1-Lpc (20:4) [cytosol] => ADP [cytosol] + H+ [cytosol] + Pi [cytosol] + 1-Eicosatetraenoylglycerophosphocholine (Delta 8, 11, 14, 17), Sn1-Lpc (20:4) [extracellular]
   Genes: ABCB4 or ATP8B1 or ATP8B2 or ABCA1 or ATP10A
   Evidence: PMID 9070263, 11355874, 25947375

1807. Transport of 1-Eicosapentenoylglycerophosphocholine (Delta 5, 8, 11, 14, 17), Sn1-Lpc (20:5) (PCHOLN205_HSABCt), EC 3.6.3.44, 3.6.3.1
   ATP [cytosol] + H2O [cytosol] + 1-Eicosapentenoylglycerophosphocholine (Delta 5, 8, 11, 14, 17), Sn1-Lpc (20:5) [cytosol] => ADP [cytosol] + H+ [cytosol] + Pi [cytosol] + 1-Eicosapentenoylglycerophosphocholine (Delta 5, 8, 11, 14, 17), Sn1-Lpc (20:5) [extracellular]
   Genes: ABCB4 or ATP8B1 or ATP8B2 or ABCA1 or ATP10A
   Evidence: PMID 9070263, 11355874, 25947375

1808. Transport of 1-Docosatetraenoylglycerophosphocholine (Delta 7, 10, 13, 16), Sn1-Lpc (22:4) (PCHOLN224_HSABCt), EC 3.6.3.44, 3.6.3.1
   ATP [cytosol] + H2O [cytosol] + 1-Docosatetraenoylglycerophosphocholine (Delta 7, 10, 13, 16), Sn1-Lpc (22:4) [cytosol] => ADP [cytosol] + H+ [cytosol] + Pi [cytosol] + 1-Docosatetraenoylglycerophosphocholine (Delta 7, 10, 13, 16), Sn1-Lpc (22:4) [extracellular]
   Genes: ABCB4 or ATP8B1 or ATP8B2 or ABCA1 or ATP10A
   Evidence: PMID 9070263, 11355874, 25947375

1809. Transport of 1-Docosapentenoylglycerophosphocholine (Delta 7, 10, 13, 16, 19), Sn1-Lpc (22:5)-W3 (PCHOLN225_HSABCt), EC 3.6.3.44, 3.6.3.1
   ATP [cytosol] + H2O [cytosol] + 1-Docosapentenoylglycerophosphocholine (Delta 7, 10, 13, 16, 19), Sn1-Lpc (22:5)-W3 [cytosol] => ADP [cytosol] + H+ [cytosol] + Pi [cytosol] + 1-Docosapentenoylglycerophosphocholine (Delta 7, 10, 13, 16, 19), Sn1-Lpc (22:5)-W3 [extracellular]
   Genes: ABCB4 or ATP8B1 or ATP8B2 or ABCA1 or ATP10A
   Evidence: PMID 9070263, 11355874, 25947375

1810. Transport of 1-Docosapentenoylglycerophosphocholine (Delta 4, 7, 10, 13, 16), Sn1-Lpc (22:5)-W6 (PCHOLN2254_HSABCt), EC 3.6.3.44, 3.6.3.1
   ATP [cytosol] + H2O [cytosol] + 1-Docosapentenoylglycerophosphocholine (Delta 4, 7, 10, 13, 16), Sn1-Lpc (22:5)-W6 [cytosol] => ADP [cytosol] + H+ [cytosol] + Pi [cytosol] + 1-Docosapentenoylglycerophosphocholine (Delta 4, 7, 10, 13, 16), Sn1-Lpc (22:5)-W6 [extracellular]
   Genes: ABCB4 or ATP8B1 or ATP8B2 or ABCA1 or ATP10A
   Evidence: PMID 9070263, 11355874, 25947375

1811. Transport of 1-Lignocericylglycerophosphocholine (24:0), Lysopc A C24 (PCHOLN264_HSABCt), EC 3.6.3.44, 3.6.3.1
   ATP [cytosol] + H2O [cytosol] + 1-Lignocericylglycerophosphocholine (24:0), Lysopc A C24 [cytosol] => ADP [cytosol] + H+ [cytosol] + Pi [cytosol] + 1-Lignocericylglycerophosphocholine (24:0), Lysopc A C24 [extracellular]
   Genes: ABCB4 or ATP8B1 or ATP8B2 or ABCA1 or ATP10A
   Evidence: PMID 9070263, 11355874, 25947375

1812. Transport of 1-Oleoylglycerophosphocholine (Delta 9) (PCHOLOLE_HSABCt), EC 3.6.3.44, 3.6.3.1
   ATP [cytosol] + H2O [cytosol] + 1-Oleoylglycerophosphocholine (Delta 9) [cytosol] => ADP [cytosol] + H+ [cytosol] + Pi [cytosol] + 1-Oleoylglycerophosphocholine (Delta 9) [extracellular]
   Genes: ABCB4 or ATP8B1 or ATP8B2 or ABCA1 or ATP10A
   Evidence: PMID 9070263, 11355874, 25947375

1813. Transport of 1-Palmitoleoylglycerophosphocholine (Delta 9) (PCHOLPALME-HSABCt), EC 3.6.3.44, 3.6.3.1
   ATP [cytosol] + H2O [cytosol] + 1-Palmitoleoylglycerophosphocholine (Delta 9) [cytosol] => ADP [cytosol] + H+ [cytosol] + Pi [cytosol] + 1-Palmitoleoylglycerophosphocholine (Delta 9) [extracellular]
   Genes: ABCB4 or ATP8B1 or ATP8B2 or ABCA1 or ATP10A
   Evidence: PMID 9070263, 11355874, 25947375

1814. Transport of 1-Stearoylglycerophosphocholine (PCHOLSTE_HSABCt), EC 3.6.3.44, 3.6.3.1
   ATP [cytosol] + H2O [cytosol] + 1-Stearoylglycerophosphocholine [cytosol] => ADP [cytosol] + H+ [cytosol] + Pi [cytosol] + 1-Stearoylglycerophosphocholine [extracellular]
   Genes: ABCB4 or ATP8B1 or ATP8B2 or ABCA1 or ATP10A
   Evidence: PMID 9070263, 11355874, 25947375

1815. Transport of 1-Didecanoylglycerophosphoethanolamine (C12:0 Pe) (PE12_HSABCt), EC 3.6.3.1
   ATP [cytosol] + H2O [cytosol] + 1-Didecanoylglycerophosphoethanolamine (C12:0 Pe) [cytosol] => ADP [cytosol] + H+ [cytosol] + Pi [cytosol] + 1-Didecanoylglycerophosphoethanolamine (C12:0 Pe) [extracellular]
   Genes: ATP11A or ATP11C
   Evidence: PMID 25947375

1816. Transport of 1-Tridecanoylglycerophosphoethanolamine (C13:0 Pe) (Pe13_HSABCt), EC 3.6.3.1
   ATP [cytosol] + H2O [cytosol] + 1-Tridecanoylglycerophosphoethanolamine (C13:0 Pe) [cytosol] => ADP [cytosol] + H+ [cytosol] + Pi [cytosol] + 1-Tridecanoylglycerophosphoethanolamine (C13:0 Pe) [extracellular]
   Genes: ATP11A or ATP11C
   Evidence: PMID 25947375

1817. Transport of 1-Myristoylglycerophosphoethanolamine (C14:0 Pe) (PE14_HSABCt), EC 3.6.3.1
   ATP [cytosol] + H2O [cytosol] + 1-Myristoylglycerophosphoethanolamine (C14:0 Pe) [cytosol] => ADP [cytosol] + H+ [cytosol] + Pi [cytosol] + 1-Myristoylglycerophosphoethanolamine (C14:0 Pe) [extracellular]
   Genes: ATP11A or ATP11C
   Evidence: PMID 25947375

1818. Transport of 1-Pentadecanoylglycerophosphoethanolamine (C15:0 Pe) (PE15_HSABCt), EC 3.6.3.1
   ATP [cytosol] + H2O [cytosol] + 1-Pentadecanoylglycerophosphoethanolamine (C15:0 Pe) [cytosol] => ADP [cytosol] + H+ [cytosol] + Pi [cytosol] + 1-Pentadecanoylglycerophosphoethanolamine (C15:0 Pe) [extracellular]
   Genes: ATP11A or ATP11C
   Evidence: PMID 25947375

1819. Transport of 1-Hexadecenoylglycerophosphoethanolamine (C16:1 Pe, Delta 9) (PE161_HSABCt), EC 3.6.3.1
   ATP [cytosol] + H2O [cytosol] + 1-Hexadecenoylglycerophosphoethanolamine (C16:1 Pe, Delta 9) [cytosol] => ADP [cytosol] + H+ [cytosol] + Pi [cytosol] + 1-Hexadecenoylglycerophosphoethanolamine (C16:1 Pe, Delta 9) [extracellular]
   Genes: ATP11A or ATP11C
   Evidence: PMID 25947375

1820. Transport of 1-Heptadecanoylglycerophosphoethanolamine (C17:0 Pe) (PE17_HSABCt), EC 3.6.3.1
   ATP [cytosol] + H2O [cytosol] + 1-Heptadecanoylglycerophosphoethanolamine (C17:0 Pe) [cytosol] => ADP [cytosol] + H+ [cytosol] + Pi [cytosol] + 1-Heptadecanoylglycerophosphoethanolamine (C17:0 Pe) [extracellular]
   Genes: ATP11A or ATP11C
   Evidence: PMID 25947375

1821. 1-Eicosatrienoylglycerophosphoethanolamine (Delta 11, 14, 17), Lpe (20:3) (PE203_HSABCt), EC 3.6.3.1
   ATP [cytosol] + H2O [cytosol] + 1-Eicosatrienoylglycerophosphoethanolamine (Delta 11, 14, 17), Lpe (20:3) [cytosol] => ADP [cytosol] + H+ [cytosol] + Pi [cytosol] + 1-Eicosatrienoylglycerophosphoethanolamine (Delta 11, 14, 17), Lpe (20:3) [extracellular]
   Genes: ATP11A or ATP11C
   Evidence: PMID 25947375

1822. Transport of 1-Docosahexenoylglyceroethanolamine (Delta 4, 7, 10, 13, 16, 19), Lpe (22:6) (PE226_HSABCt), EC 3.6.3.1
   ATP [cytosol] + H2O [cytosol] + 1-Docosahexenoylglyceroethanolamine (Delta 4, 7, 10, 13, 16, 19), Lpe (22:6) [cytosol] => ADP [cytosol] + H+ [cytosol] + Pi [cytosol] + 1-Docosahexenoylglyceroethanolamine (Delta 4, 7, 10, 13, 16, 19), Lpe (22:6) [extracellular]
   Genes: ATP11A or ATP11C
   Evidence: PMID 25947375

1823. Transport of 2-Linoleoylglycerophosphoethanolamine (PE2LINL_HSABCt), EC 3.6.3.1
   ATP [cytosol] + H2O [cytosol] + 2-Linoleoylglycerophosphoethanolamine [cytosol] => ADP [cytosol] + H+ [cytosol] + Pi [cytosol] + 2-Linoleoylglycerophosphoethanolamine [extracellular]
   Genes: ATP11A or ATP11C
   Evidence: PMID 25947375

1824. Transport of 1-Arachidonoyl-Sn-Glycero-3-Phosphoethanolamine (PEAR_HSABCt), EC 3.6.3.1
   ATP [cytosol] + H2O [cytosol] + 1-Arachidonoyl-Sn-Glycero-3-Phosphoethanolamine [cytosol] => ADP [cytosol] + H+ [cytosol] + Pi [cytosol] + 1-Arachidonoyl-Sn-Glycero-3-Phosphoethanolamine [extracellular]
   Genes: ATP11A or ATP11C
   Evidence: PMID 25947375

1825. Transport of 1-Dihomo-Linolenoylglycerophosphoethanolamine (20:3, Delta 8, 11, 14) (PEDH203_HSABCt), EC 3.6.3.1
   ATP [cytosol] + H2O [cytosol] + 1-Dihomo-Linolenoylglycerophosphoethanolamine (20:3, Delta 8, 11, 14) [cytosol] => ADP [cytosol] + H+ [cytosol] + Pi [cytosol] + 1-Dihomo-Linolenoylglycerophosphoethanolamine (20:3, Delta 8, 11, 14) [extracellular]
   Genes: ATP11A or ATP11C
   Evidence: PMID 25947375

1826. Transport of 1-Linoleoylglycerophosphoethanolamine (Delta 9, 12) (PELINL_HSABCt), EC 3.6.3.1
   ATP [cytosol] + H2O [cytosol] + 1-Linoleoylglycerophosphoethanolamine (Delta 9,12) [cytosol] => ADP [cytosol] + H+ [cytosol] + Pi [cytosol] + 1-Linoleoylglycerophosphoethanolamine (Delta 9,12) [extracellular]
   Genes: ATP11A or ATP11C
   Evidence: PMID 25947375

1827. Transport of 1-Palmitoylglycerophosphoethanolamine (PELPALM_HSABCt), EC 3.6.3.1
   ATP [cytosol] + H2O [cytosol] + 1-Palmitoylglycerophosphoethanolamine [cytosol] => ADP [cytosol] + H+ [cytosol] + Pi [cytosol] + 1-Palmitoylglycerophosphoethanolamine [extracellular]
   Genes: ATP11A or ATP11C
   Evidence: PMID 25947375

1828. Transport of 1-Oleoylglycerophosphoethanolamine (Delta 9) (PEOLE_HSABCt), EC 3.6.3.1
   ATP [cytosol] + H2O [cytosol] + 1-Oleoylglycerophosphoethanolamine (Delta 9) [cytosol] => ADP [cytosol] + H+ [cytosol] + Pi [cytosol] + 1-Oleoylglycerophosphoethanolamine (Delta 9) [extracellular]
   Genes: ATP11A or ATP11C
   Evidence: PMID 25947375

1829. Transport of 1-Palmitoylglycerophosphocholine (PEPALM_HSASBCt), EC 3.6.3.44, 3.6.3.1
   ATP [cytosol] + H2O [cytosol] + 1-Palmitoylglycerophosphocholine [cytosol] => ADP [cytosol] + H+ [cytosol] + Pi [cytosol] + 1-Palmitoylglycerophosphocholine [extracellular]
   Genes: ABCB4 or ATP8B1 or ATP8B2 or ABCA1 or ATP10A
   Evidence: PMID 9070263, 11355874, 25947375

1830. Extracellular Transport of Digalactosylceramidesulfate, Active Transport (DIGALSGALSIDEATPte), EC 3.6.3.44
   ATP [cytosol] + digalactosylceramidesulfate [cytosol] + H2O [cytosol] => ADP [cytosol] + digalactosylceramidesulfate [extracellular] + H+ [cytosol] + Pi [cytosol]
   Genes: ABCC1 or ABCB1

1831. Extracellular Transport of Sphingomyeline, Active Transport (SPHMYLN_HsATPte), EC 3.6.3.44
   ATP [cytosol] + H2O [cytosol] + SM pool [cytosol] => ADP [cytosol] + H+ [cytosol] + Pi [cytosol] + SM pool [extracellular]
   Genes: ABCC1 or ABCB1

1832. Transport of Sphingomyelin (D18:0/24:1), Active Transport (SPHMYLN180241_hs_ATPt), EC 3.6.3.44
   ATP [cytosol] + H2O [cytosol] + Sm (D18:0/24:1), Sphingomyelin [cytosol] => ADP [cytosol] + H+ [cytosol] + Pi [cytosol] + Sm (D18:0/24:1), Sphingomyelin [extracellular]
   Genes: ABCC1 or ABCB1

1833. Transport of Sphingomyelin (D18:1/14:0), Active Transport (SPHMYLN18114_hs_ATPt), EC 3.6.3.44
   ATP [cytosol] + H2O [cytosol] + Sm (D18:1/14:0), Sphingomyelin [cytosol] => ADP [cytosol] + H+ [cytosol] + Pi [cytosol] + Sm (D18:1/14:0), Sphingomyelin [extracellular]
   Genes: ABCC1 or ABCB1

1834. Transport of Sphingomyelin (D18:1/15:0), Active Transport (SPHMYLN18115_hs_ATPt), EC 3.6.3.44
   ATP [cytosol] + H2O [cytosol] + Sm (D18:1/15:0), Sphingomyelin [cytosol] => ADP [cytosol] + H+ [cytosol] + Pi [cytosol] + Sm (D18:1/15:0), Sphingomyelin [extracellular]
   Genes: ABCC1 or ABCB1

1835. Transport of Sphingomyelin (D18:1/16:0), Active Transport (SPHMYLN18116_hs_ATPt), EC 3.6.3.44
   ATP [cytosol] + H2O [cytosol] + Sm (D18:1/16:0), Sphingomyelin [cytosol] => ADP [cytosol] + H+ [cytosol] + Pi [cytosol] + Sm (D18:1/16:0), Sphingomyelin [extracellular]
   Genes: ABCC1 or ABCB1

1836. Transport of Sphingomyelin (D18:1/16:1), Active Transport (SPHMYLN181161_hs_ATPt), EC 3.6.3.44
   ATP [cytosol] + H2O [cytosol] + Sm (D18:1/16:1), Sphingomyelin [cytosol] => ADP [cytosol] + H+ [cytosol] + Pi [cytosol] + Sm (D18:1/16:1), Sphingomyelin [extracellular]
   Genes: ABCC1 or ABCB1

1837. Transport of Sphingomyelin (D18:1/17:0), Active (SPHMYLN18117_hs_ATPt), EC 3.6.3.44
   ATP [cytosol] + H2O [cytosol] + Sm (D18:1/17:0), Sphingomyelin [cytosol] => ADP [cytosol] + H+ [cytosol] + Pi [cytosol] + Sm (D18:1/17:0), Sphingomyelin [extracellular]
   Genes: ABCC1 or ABCB1

1838. Transport of Sphingomyelin (D18:1/18:0), Active (SPHMYLN18118_hs_ATPt), EC 3.6.3.44
   ATP [cytosol] + H2O [cytosol] + Sm (D18:1/18:0), Sphingomyelin [cytosol] => ADP [cytosol] + H+ [cytosol] + Pi [cytosol] + Sm (D18:1/18:0), Sphingomyelin [extracellular]
   Genes: ABCC1 or ABCB1

1839. Transport of Sphingomyelin (D18:1/18:1), Active (SPHMYLN181181_hs_ATPt), EC 3.6.3.44
   ATP [cytosol] + H2O [cytosol] + Sm (D18:1/18:1), Sphingomyelin [cytosol] => ADP [cytosol] + H+ [cytosol] + Pi [cytosol] + Sm (D18:1/18:1), Sphingomyelin [extracellular]
   Genes: ABCC1 or ABCB1